Ruminiclostridium_3 (cgj-tang/MAMBO_MCMC_run): Pyrimidine metabolism
Organism: Ruminiclostridium papyrosolvens DSM 2782
40 reactions and 43 genes.
The model file names no subsystems; reactions are grouped by the subsystem or pathway that their identifiers have in BiGG, VMH, KEGG or MetaCyc, so a group may be only a fragment of its pathway.

reaction | equation | compartment | EC | gene rule | PMID
ATP:CMP phosphotransferase | ATP + CMP + H+ ⇌ ADP + CDP | cytosol_0 | 2.7.4.14, 2.7.4.25 | (fig|588581.3.peg.384) or (fig|588581.3.peg.4101) | -
ATP dCMP phosphotransferase | ATP + H+ + dCMP ⇌ ADP + dCDP | cytosol_0 | 2.7.4.14, 2.7.4.25 | (fig|588581.3.peg.4101) or (fig|588581.3.peg.384) | -
2'-Deoxycytidine 5'-monophosphate phosphohydrolase | H2O + dCMP → Phosphate + Deoxycytidine | cytosol_0 | 3.1.3.-, 3.1.3.5 | (fig|588581.3.peg.2716) or (fig|588581.3.peg.1954) | -
Deoxycytidine aminohydrolase | H2O + H+ + Deoxycytidine → NH3 + Deoxyuridine | cytosol_0 | 3.5.4.14, 3.5.4.5 | (fig|588581.3.peg.835) or (fig|588581.3.peg.808) | -
deoxyuridine:orthophosphate 2-deoxy-D-ribosyltransferase | Phosphate + Deoxyuridine ⇌ Uracil + deoxyribose-1-phosphate | cytosol_0 | 2.4.2.1, 2.4.2.23, 2.4.2.3 | (fig|588581.3.peg.1334) or (fig|588581.3.peg.405) | -
uracil hydro lyase adding D ribose 5 phosphatepseudouridine 5 phosphate forming | Uracil + ribose-5-phosphate → H2O + Pseudouridine 5'-phosphate | cytosol_0 | 3.2.-.-, 4.2.1.70 | ((fig|588581.3.peg.2678) and ((fig|588581.3.peg.2162) or (fig|588581.3.peg.3896))) or ((fig|588581.3.peg.802) and (fig|588581.3.peg.4031) and unknown gene and (fig|588581.3.peg.398) and unknown gene and (fig|588581.3.peg.561)) | -
UMP diphosphate phospho alpha D ribosyltransferase | Uracil + PRPP → PPi + H+ + UMP | cytosol_0 | 2.4.2.9 | ((fig|588581.3.peg.801) or (fig|588581.3.peg.2904)) and (fig|588581.3.peg.801) | -
Uridine 5'-monophosphate phosphohydrolase | H2O + UMP → Phosphate + Uridine | cytosol_0 | 3.1.3.5 | (fig|588581.3.peg.1954) or (fig|588581.3.peg.2716) | -
Uridine phosphate alpha D ribosyltransferase | Phosphate + Uridine ⇌ Uracil + Ribose 1-phosphate | cytosol_0 | 2.4.2.2, 2.4.2.3 | (fig|588581.3.peg.405) or (fig|588581.3.peg.2862) | -
Cytidine:orthophosphate alpha-D-ribosyltransferase | Phosphate + Cytidine ⇌ Cytosine + Ribose 1-phosphate | cytosol_0 | 2.4.2.2 | fig|588581.3.peg.405 | -
GTP:uridine 5'-phosphotransferase | GTP + Uridine ⇌ GDP + H+ + UMP | cytosol_0 | 2.7.1.48 | fig|588581.3.peg.2030 | -
ATP UMP phosphotransferase | ATP + H+ + UMP ⇌ ADP + UDP | cytosol_0 | 2.7.4.14, 2.7.4.22, 2.7.4.4 | (fig|588581.3.peg.2177) or (fig|588581.3.peg.453) | -
ATP:uridine 5'-phosphotransferase | ATP + Uridine ⇌ ADP + H+ + UMP | cytosol_0 | 2.7.1.48 | fig|588581.3.peg.2030 | -
ITP:uridine 5'-phosphotransferase | ITP + Uridine ⇌ H+ + IDP + UMP | cytosol_0 | 2.7.1.48 | fig|588581.3.peg.2030 | -
ITP:cytidine 5'-phosphotransferase | ITP + Cytidine ⇌ CMP + H+ + IDP | cytosol_0 | 2.7.1.48 | (fig|588581.3.peg.384) or (fig|588581.3.peg.4101) | -
dCMP aminohydrolase | H2O + H+ + dCMP → NH3 + dUMP | cytosol_0 | 3.5.4.12 | fig|588581.3.peg.2903 | -
dCTP aminohydrolase (dUMP-forming) | 2 H2O + dCTP ⇌ PPi + NH3 + H+ + dUMP | cytosol_0 | 3.5.4.30 | fig|588581.3.peg.835 | -
ATP dUMP phosphotransferase | ATP + H+ + dUMP ⇌ ADP + dUDP | cytosol_0 | 2.7.4.4, 2.7.4.9 | fig|588581.3.peg.453 | -
2 Deoxyuridine 5 monophosphate phosphohydrolase | H2O + dUMP → Phosphate + Deoxyuridine | cytosol_0 | 3.1.3.5 | (fig|588581.3.peg.1954) or (fig|588581.3.peg.2716) | -
5,10-Methylenetetrahydrofolate:dUMP C-methyltransferase | 5-10-Methylenetetrahydrofolate + dUMP → dTMP + Dihydrofolate | cytosol_0 | 2.1.1.45 | fig|588581.3.peg.3580 | -
Thymidylate 5'-phosphohydrolase | H2O + dTMP → Phosphate + Thymidine | cytosol_0 | 3.1.3.35, 3.1.3.5 | (fig|588581.3.peg.1954) or (fig|588581.3.peg.2716) | -
ATP:dTMP phosphotransferase | ATP + H+ + dTMP ⇌ ADP + dTDP | cytosol_0 | 2.7.4.12, 2.7.4.13, 2.7.4.9 | fig|588581.3.peg.2263 | -
Orotidine 5 phosphate diphosphate phospho alpha D ribosyl transferase | PRPP + Orotate → PPi + H+ + Orotidylic acid | cytosol_0 | 2.4.2.10 | fig|588581.3.peg.1781 | -
orotidine 5 phosphate carboxy lyase UMP forming | H+ + Orotidylic acid → CO2 + UMP | cytosol_0 | 4.1.1.23 | fig|588581.3.peg.798 | -
(S)-Dihydroorotate amidohydrolase | H2O + S-Dihydroorotate ⇌ H+ + N-Carbamoyl-L-aspartate | cytosol_0 | 3.5.2.3 | fig|588581.3.peg.799 | -
Cytidine-5'-monophosphate phosphohydrolase | H2O + CMP → Phosphate + Cytidine | cytosol_0 | 3.1.3.5, 3.1.3.91 | (fig|588581.3.peg.1954) or (fig|588581.3.peg.2716) | -
GTP:cytidine 5'-phosphotransferase | GTP + Cytidine ⇌ GDP + CMP + H+ | cytosol_0 | 2.7.1.-, 2.7.1.48 | fig|588581.3.peg.2030 | -
ATP:cytidine 5'-phosphotransferase | ATP + Cytidine ⇌ ADP + CMP + H+ | cytosol_0 | 2.7.1.-, 2.7.1.213, 2.7.1.48 | fig|588581.3.peg.2030 | -
UTP:cytidine 5'-phosphotransferase | UTP + Cytidine ⇌ UDP + CMP + H+ | cytosol_0 | 2.7.1.48 | fig|588581.3.peg.2030 | -
Cytidine aminohydrolase | H2O + H+ + Cytidine → NH3 + Uridine | cytosol_0 | 3.5.4.5 | (fig|588581.3.peg.835) or (fig|588581.3.peg.808) | -
UTP L glutamine amido ligase ADP forming | H2O + ATP + L-Glutamine + UTP → ADP + Phosphate + L-Glutamate + CTP + 2 H+ | cytosol_0 | 6.3.4.2 | (fig|588581.3.peg.617) or (fig|588581.3.peg.2386) | -
2 Deoxyuridine 5 triphosphate oxydized thioredoxin 2 oxidoreductase | CTP + trdrd → H2O + dCTP + trdox | cytosol_0 | 1.17.4.2 | fig|588581.3.peg.3401 | -
NADPH oxidized thioredoxin oxidoreductase | NADPH + H+ + trdox ⇌ NADP + trdrd | cytosol_0 | 1.6.4.5, 1.8.1.9 | (fig|588581.3.peg.2546) or (fig|588581.3.peg.548) or (fig|588581.3.peg.436) or (fig|588581.3.peg.2330) or (fig|588581.3.peg.437) | -
2 Deoxyuridine 5 triphosphate oxydized thioredoxin 2 oxidoreductase | UTP + trdrd → H2O + dUTP + trdox | cytosol_0 | 1.17.4.2 | fig|588581.3.peg.3401 | -
dUTP nucleotidohydrolase | H2O + dUTP → PPi + 2 H+ + dUMP | cytosol_0 | 3.6.1.19, 3.6.1.23 | (fig|588581.3.peg.2241) or (fig|588581.3.peg.1678) | -
UTP:ammonia ligase(ADP-forming) | ATP + NH3 + UTP ⇌ ADP + Phosphate + CTP + 2 H+ | cytosol_0 | 6.3.4.2 | (fig|588581.3.peg.617) or (fig|588581.3.peg.2386) | -
hydrogen carbonate L glutamine amido ligase ADP forming carbamate phosphorylating | H2O + 2 ATP + L-Glutamine + H2CO3 → 2 ADP + Phosphate + L-Glutamate + 2 H+ + Carbamoylphosphate | cytosol_0 | 6.3.5.5 | ((fig|588581.3.peg.796) or (fig|588581.3.peg.1110)) and ((fig|588581.3.peg.797) or (fig|588581.3.peg.1109)) | -
Carbamoyl-phosphate:L-aspartate carbamoyltransferase | L-Aspartate + Carbamoylphosphate → Phosphate + H+ + N-Carbamoyl-L-aspartate | cytosol_0 | 2.1.3.2 | fig|588581.3.peg.800 | -
5,6-Dihydrouracil amidohydrolase | H2O + Hydrouracil → H+ + 3-Ureidopropanoate | cytosol_0 | 3.5.2.2 | fig|588581.3.peg.19 | -
5,6-Dihydrothymine amidohydrolase | H2O + Dihydrothymine → H+ + 3-Ureidoisobutyrate | cytosol_0 | 3.5.2.2 | fig|588581.3.peg.19 | -

Genes: fig|588581.3.peg.384, fig|588581.3.peg.4101, fig|588581.3.peg.2716, fig|588581.3.peg.1954, fig|588581.3.peg.3401, fig|588581.3.peg.798, fig|588581.3.peg.2903, fig|588581.3.peg.1781, fig|588581.3.peg.799, fig|588581.3.peg.2030, fig|588581.3.peg.2678, fig|588581.3.peg.2162, fig|588581.3.peg.3896, fig|588581.3.peg.802, fig|588581.3.peg.4031, fig|588581.3.peg.398, fig|588581.3.peg.561, fig|588581.3.peg.801, fig|588581.3.peg.2904, fig|588581.3.peg.617, fig|588581.3.peg.2386, fig|588581.3.peg.800, fig|588581.3.peg.796, fig|588581.3.peg.1110, fig|588581.3.peg.797, fig|588581.3.peg.1109, fig|588581.3.peg.835, fig|588581.3.peg.405, fig|588581.3.peg.2862, fig|588581.3.peg.453, fig|588581.3.peg.808, fig|588581.3.peg.19, fig|588581.3.peg.2177, fig|588581.3.peg.1334, fig|588581.3.peg.2241, fig|588581.3.peg.1678, fig|588581.3.peg.2263, fig|588581.3.peg.2546, fig|588581.3.peg.548, fig|588581.3.peg.436, fig|588581.3.peg.2330, fig|588581.3.peg.437, fig|588581.3.peg.3580